Organism: Saccharomyces cerevisiae S288C
Source: YMDB

## Reactions of these enzymes among the pathway's metabolites
1. PA(10:0/16:1(11Z)) + Hydrogen Ion + Cytidine triphosphate => Pyrophosphate + CDP-DG(10:0/16:1(11Z)); enzyme: Phosphatidate cytidylyltransferase (CDS1), Phosphatidate cytidylyltransferase, mitochondrial (TAM41)
2. CDP-DG(10:0/16:1(11Z)) + Glycerol 3-phosphate => PGP(16:0/16:0) + Hydrogen Ion + Cytidine monophosphate; enzyme: CDP-diacylglycerol--glycerol-3-phosphate 3-phosphatidyltransferase (PGS1)
3. PGP(16:0/16:0) + water => phosphate + PG(16:0/16:0); enzyme: Phosphatidylglycerophosphatase GEP4, mitochondrial (GEP4)
4. PG(16:0/16:0) + CDP-DG(18:1(11Z)/22:0) => Cytidine monophosphate + Hydrogen Ion + CL(10:0/16:1(11Z)/18:1(11Z)/22:0); enzyme: Cardiolipin synthase (CRD1)
5. CL(10:0/16:1(11Z)/18:1(11Z)/22:0) => 1-MLCL(0:0/16:0/16:0/16:0); enzyme: Cld1p (N1P9W4)
6. 2-MLCL(16:0/16:0/16:0/0:0) => CL(10:0/16:1(11Z)/18:1(11Z)/22:0); enzyme: Taz1p (N1NWI7)

## Proteins
Probable 1-acyl-sn-glycerol-3-phosphate acyltransferase (SLC1, YDL052C, P33333); Glycerol-3-phosphate O-acyltransferase 1 (GPT1, YBL011W, P32784); Glycerol-3-phosphate O-acyltransferase 2 (GPT2, YKR067W, P36148); Lysophospholipid acyltransferase (ALE1, YOR175C, Q08548); CDP-diacylglycerol--glycerol-3-phosphate 3-phosphatidyltransferase (PGS1, YCL004W, P25578); Phosphatidate cytidylyltransferase (CDS1, YBR029C, P38221); Cardiolipin synthase (CRD1, YDL142C, Q07560); Lipase 5 (TGL5, YOR081C, Q12043); Lipase 4 (TGL4, YKR089C, P36165); Phosphatidylglycerophosphatase GEP4, mitochondrial (GEP4, YHR100C, P38812); Taz1p (N1NWI7); Cld1p (N1P9W4); Mitochondrial distribution and morphology protein 35 (MDM35, YKL053C-A, O60200); Mitochondrial distribution and morphology protein 10 (MDM10, YAL010C, P18409); Maintenance of mitochondrial morphology protein 1 (MMM1, YLL006W, P41800); Mitochondrial distribution and morphology protein 34 (MDM34, YGL219C, P53083); Phosphatidate cytidylyltransferase, mitochondrial (TAM41, YGR046W, P53230); Protein UPS1, mitochondrial (UPS1, YLR193C, Q05776); Lysophosphatidic acid:oleoyl-CoA acyltransferase 1 (LOA1, YPR139C, Q06508); Mitochondrial distribution and morphology protein 12 (MDM12, YOL009C, Q92328)

## Metabolites
Coenzyme A; Glycerol 3-phosphate; Pyrophosphate; LPA(16:0/0:0); Cytidine triphosphate; Palmityl-CoA; Dihydroxyacetone phosphate; Cytidine monophosphate; NADPH; NADP; hexadec-2-enoyl-CoA; palmitoyl-CoA; hydron; water; phosphate; PA(16:0/16:1(9Z)); CL(10:0/16:1(11Z)/18:1(11Z)/22:0); 1-MLCL(0:0/16:0/16:0/16:0); 2-MLCL(16:0/16:0/16:0/0:0); CDP-DG(10:0/16:1(11Z)); CDP-DG(18:1(11Z)/22:0); PA(10:0/16:1(11Z)); PGP(16:0/16:0); PG(16:0/16:0); Glycerone phosphate

Pathway: Cardiolipin Biosynthesis CL(10:0/16:1(11Z)/18:1(11Z)/22:0) (PW005388)